Path2Models BMID000000142172: Glycerophospholipid metabolism
Organism: Gluconobacter oxydans H24
22 reactions and 21 genes.
The model assigns no subsystems; reactions are grouped by the KEGG pathway of their KEGG reaction, so a group may be only a fragment of its pathway. Arrows are two-way because the pipeline did not curate directions.

1. CDP-diacylglycerol:L-serine 3-phosphatidyltransferase, EC 2.7.8.8
   H(+) + CMP + 3-sn-phosphatidyl-L-serine <=> a CDP-diacylglycerol + L-serine  (intracellular)
   Genes: B932_2104

2. CTP:phosphatidate cytidyltransferase, EC 2.7.7.41
   H(+) + diphosphate(3-) + a CDP-diacylglycerol <=> H(+) + a 1,2-diacylglycerol-3-phosphate + CTP(3-)  (intracellular)
   Genes: B932_0256

3. acyl-CoA:1-acyl-sn-glycerol-3-phosphate 2-O-acyltransferase, EC 2.3.1.51
   a 1,2-diacylglycerol-3-phosphate + CoA <=> 1-acyl-sn-glycerol 3-phosphate + acyl-CoA  (intracellular)
   Genes: B932_2113 or B932_3510

4. acyl-CoA:sn-glycerol-3-phosphate 1-O-acyltransferase, EC 2.3.1.15
   CoA + 1-acyl-sn-glycerol 3-phosphate <=> acyl-CoA + sn-glycerol 3-phosphate(2-)  (intracellular)
   Genes: B932_0859 or B932_2405

5. Phosphatidylglycerol cholinephosphohydrolase, EC 3.1.4.3
   H2O + sn-glycerol 3-phosphate(2-) <=> H(+) + 1,2-diacyl-sn-glycerol + sn-glycerol 3-phosphate(2-)  (intracellular)
   Genes: B932_2815 or B932_2851 or B932_2854

6. Phosphatidylcholine cholinephosphohydrolase, EC 3.1.4.3
   H(+) + choline phosphate + 1,2-diacyl-sn-glycerol <=> a 1,2-diacyl-sn-glycero-3-phosphocholine + H2O  (intracellular)
   Genes: B932_2815 or B932_2851 or B932_2854

7. S-Adenosyl-L-methionine:phosphatidyl-N-dimethylethanolamine N-methyltransferase, EC 2.1.1.16, 2.1.1.71
   H(+) + a 1,2-diacyl-sn-glycero-3-phosphocholine + S-adenosyl-L-homocysteine <=> S-adenosyl-L-methionine + phosphatidyl-N,N-dimethylethanolamine  (intracellular)
   Genes: B932_0129

8. S-Adenosyl-L-methionine:phosphatidyl-N-methylethanolamine N-methyltransferase, EC 2.1.1.16, 2.1.1.71
   H(+) + S-adenosyl-L-homocysteine + phosphatidyl-N,N-dimethylethanolamine <=> S-adenosyl-L-methionine + phosphatidyl-N-methylethanolamine  (intracellular)
   Genes: B932_0129

9. S-Adenosyl-L-methionine:phosphatidylethanolamine N-methyltransferase, EC 2.1.1.17
   H(+) + S-adenosyl-L-homocysteine + phosphatidyl-N-methylethanolamine <=> S-adenosyl-L-methionine + sn-glycero-3-phosphoethanolamine zwitterion  (intracellular)
   Genes: B932_0129

10. sn-Glycero-3-phosphoethanolamine glycerophosphohydrolase, EC 3.1.4.2, 3.1.4.46
   H2O + sn-glycero-3-phosphoethanolamine zwitterion <=> H(+) + ethanolamine + sn-glycerol 3-phosphate(2-)  (intracellular)
   Genes: B932_0315 or B932_1576

11. ethanolamine ammonia-lyase (acetaldehyde-forming), EC 4.3.1.7
   NH4(+) + acetaldehyde <=> ethanolamine  (intracellular)
   Genes: B932_2860 or B932_2861

12. L-1-phosphatidylethanolamine:L-serine phosphatidyltransferase, EC 2.7.8.29
   ethanolamine + 3-sn-phosphatidyl-L-serine <=> sn-glycero-3-phosphoethanolamine zwitterion + L-serine  (intracellular)
   Genes: B932_2105

13. Phosphatidylethanolamine ethanolaminephosphohydrolase, EC 3.1.4.3
   H2O + sn-glycero-3-phosphoethanolamine zwitterion <=> phosphoethanolamine + 1,2-diacyl-sn-glycerol  (intracellular)
   Genes: B932_2815 or B932_2851 or B932_2854

14. Phsophatidyl-L-serine carboxy-lyase, EC 4.1.1.65
   H(+) + 3-sn-phosphatidyl-L-serine <=> CO(2) + sn-glycero-3-phosphoethanolamine zwitterion  (intracellular)
   Genes: B932_2105

15. sn-Glycerol-3-phosphate:NAD+ 2-oxidoreductase, EC 1.1.1.261, 1.1.1.8, 1.1.1.94
   H(+) + NADH(2-) + glycerone phosphate <=> sn-glycerol 3-phosphate(2-) + NAD(+)  (intracellular)
   Genes: B932_0109

16. sn-Glycerol-3-phosphate:NADP+ 2-oxidoreductase, EC 1.1.1.261, 1.1.1.94
   H(+) + NADPH + glycerone phosphate <=> NADP(+) + sn-glycerol 3-phosphate(2-)  (intracellular)
   Genes: B932_0109

17. sn-Glycerol-3-phosphate:(acceptor) 2-oxidoreductase, EC 1.1.5.3, 1.1.99.5
   H(+) + sn-glycerol 3-phosphate(2-) + FAD <=> H(+) + FADH2 + glycerone phosphate  (intracellular)
   Genes: B932_3429 or B932_3441

18. sn-Glycero-3-phosphocholine glycerophosphohydrolase, EC 3.1.4.2, 3.1.4.46
   H2O + L-alpha-glycerophosphocholine <=> H(+) + sn-glycerol 3-phosphate(2-) + choline  (intracellular)
   Genes: B932_0315 or B932_1576

19. CDP-diacylglycerol:sn-glycerol-3-phosphate 3-phosphatidyltransferase, EC 2.7.8.5
   H(+) + CMP + 3-(3-sn-phosphatidyl)-sn-glycerol 1-phosphate <=> a CDP-diacylglycerol + sn-glycerol 3-phosphate(2-)  (intracellular)
   Genes: B932_2727

20. CDP-diacylglycerol phosphatidylhydrolase, EC 3.6.1.26
   H2O + a CDP-diacylglycerol <=> 2 H(+) + a 1,2-diacylglycerol-3-phosphate + CMP  (intracellular)
   Genes: B932_0041

21. CDP-diacylglycerol:phosphatidylglycerol 3-phosphatidyltransferase, EC 2.7.8.-, 2.7.8.5
   H(+) + CMP + a cardiolipin <=> a CDP-diacylglycerol + sn-glycerol 3-phosphate(2-)  (intracellular)
   Genes: B932_2453

22. R07390, EC 2.7.8.-
   alditol + a cardiolipin <=> 2 sn-glycerol 3-phosphate(2-)  (intracellular)
   Genes: B932_2453